One subsystem of bsubtilis (hollowjellyfish0405/GEM-Analysis-gapseq-AlphaGEM-Zebrafish), a genome-scale metabolic model of an organism or community that the file does not name: 12 reactions and 2 genes.

1. sn-Glycero-3-phosphocholine glycerophosphohydrolase, EC 3.1.4.46
   H2O + Glycerophosphocholine => H+ + Glycerol-3-phosphate + Choline  (cytosol)
   Genes: sp_P54527_P54527

2. glycerol-3-phosphate dehydrogenase (menaquinone 7), EC 1.1.5.3
   Glycerol-3-phosphate + Menaquinone 7 => Glycerone-phosphate + mql7  (cytosol)
   Genes: sp_P18158_P18158

3. sn-glycerol 3-phosphate:ubiquinone-8 oxidoreductase, EC 1.1.5.3
   Glycerol-3-phosphate + Ubiquinone-8 => Glycerone-phosphate + Ubiquinol-8  (cytosol)
   Genes: sp_P18158_P18158

4. glycerol-3-phosphate dehydrogenase (menaquinone-8), EC 1.1.5.3
   Glycerol-3-phosphate + Menaquinone 8 => Glycerone-phosphate + Menaquinol 8  (cytosol)
   Genes: sp_P18158_P18158

5. anaerobic glycerol-3-phosphate dehydrogenase, EC 1.1.5.3
   Glycerol-3-phosphate + 2-Demethylmenaquinone 8 => Glycerone-phosphate + 2-Demethylmenaquinol 8  (cytosol)
   Genes: sp_P18158_P18158

6. glycerol-3-phosphate dehydrogenase (methylmenaquinone 7), EC 1.1.5.3
   Glycerol-3-phosphate + methylmenaquinone 7 => Glycerone-phosphate + methymenaquinol 7  (cytosol)
   Genes: sp_P18158_P18158

7. sn-glycerol 3-phosphate:ubiquinone oxidoreductase, EC 1.1.5.3
   Glycerol-3-phosphate + Q => Glycerone-phosphate + QH2  (cytosol)
   Genes: sp_P18158_P18158

8. sn-glycerol 3-phosphate:quinone oxidoreductase, EC 1.1.5.3
   Glycerol-3-phosphate + Chinone => Glycerone-phosphate + Quinol  (cytosol)
   Genes: sp_P18158_P18158

9. 1-(sn-glycero-3-phospho)-1D-myo-inositol glycerophosphohydrolase, EC 3.1.4.46
   H2O + sn-glycero-3-Phospho-1-inositol => H+ + Glycerol-3-phosphate + L-Inositol  (cytosol)
   Genes: sp_P54527_P54527

10. sn-Glycero-3-phosphoethanolamine glycerophosphohydrolase, EC 3.1.4.46
   H2O + Glycerophosphoethanolamine => H+ + Glycerol-3-phosphate + Aminoethanol  (cytosol)
   Genes: sp_P54527_P54527

11. Glycerophosphodiester phosphodiesterase (Glycerophosphoserine), EC 3.1.4.46
   H2O + Glycerophosphoserine => H+ + L-Serine + Glycerol-3-phosphate  (cytosol)
   Genes: sp_P54527_P54527

12. Glycerophosphodiester phosphodiesterase (Glycerophosphoglycerol), EC 3.1.4.46
   H2O + Glycerophosphoglycerol => H+ + Glycerol-3-phosphate + Glycerol  (cytosol)
   Genes: sp_P54527_P54527

Genes: sp_P54527_P54527, sp_P18158_P18158

Subsystem: glycerophosphodiester degradation